Tetrahydrobiopterin metabolism in Streptococcus pneumoniae 5185 06
Subsystem of AGORA2 Streptococcus pneumoniae 5185 06, a genome-scale metabolic model of Streptococcus pneumoniae 5185 06, version 2.01. It holds 3 reactions and 2 genes.

- 6,7-dihydrobiopterin + H+ + NADH -> NAD+ + 5,6,7,8-tetrahydrobiopterin in the cytosol. 6, 7-Dihydropteridine Reductase (EC 1.5.1.34), encoded by SPAR127_RS06155.
- GTP + H2O -> 7,8-dihydroneopterin 3-triphosphate(4-) + Formate + H+ in the cytosol. GTP Cyclohydrolase I (EC 3.5.4.16), encoded by 760868.3.301_1.peg.
- 6,7-dihydrobiopterin + H+ + NADPH -> NADP+ + 5,6,7,8-tetrahydrobiopterin in the cytosol. NADPH:6, 7-Dihydropteridine Oxidoreductase Ec:1.5.1.34, encoded by SPAR127_RS06155.